Sulfur metabolism in Anaerococcus prevotii
Subsystem of 33034.0 (lanl/friendlyNets), a genome-scale metabolic model of Anaerococcus prevotii. It holds 3 reactions and 1 gene.
The model file names no subsystems; reactions are grouped by the subsystem or pathway that their identifiers have in BiGG, VMH, KEGG or MetaCyc, so a group may be only a fragment of its pathway.

1. adenosine 3',5'-bisphosphate,sulfite:oxidized-thioredoxin oxidoreductase (3'-phosphoadenosine-5'-phosphosulfate -forming) (rxn05239_c0), EC 1.8.4.8
   3-phosphoadenylylsulfate + trdrd -> Adenosine 3-5-bisphosphate + H+ + Sulfite + trdox  (cytosol)
   Genes: SUU95411.1

2. hydrogen-sulfide:flavocytochrome c oxidoreductase (rxn16341_c0), EC 1.8.2.3
   2 Cytochrome c3+ + H2S -> S + H+ + 2 Cytochrome c2+  (cytosol)

3. rxn40040_c0
   5 H2O + 8 Cytochrome c3+ + H2S2O3 -> 2 Sulfate + 11 H+ + 8 Cytochrome c2+  (cytosol)